Path2Models BMID000000140983: Tyrosine metabolism
Organism: Escherichia coli (strain K12 / MC4100 / BW2952)
13 reactions and 17 genes.
The model assigns no subsystems; reactions are grouped by the KEGG pathway of their KEGG reaction, so a group may be only a fragment of its pathway. Arrows are two-way because the pipeline did not curate directions.

1. Succinate-semialdehyde:NADP+ oxidoreductase, EC 1.2.1.16, 1.2.1.79
   2 H(+) + succinate(2-) + NADPH <=> 4-oxobutanoate + H2O + NADP(+)  (intracellular)
   Genes: BWG_2404 or MetaCyc_GI18_1389_MONOMER or MetaCyc_GI18_2494_MONOMER

2. Succinate-semialdehyde:NAD+ oxidoreductase, EC 1.2.1.16, 1.2.1.24
   2 H(+) + NADH(2-) + succinate(2-) <=> 4-oxobutanoate + H2O + NAD(+)  (intracellular)
   Genes: BWG_2404

3. 3,4-dihydroxyphenylethyleneglycol:NAD+ oxidoreductase, EC 1.1.1.1
   3,4-dihydroxyphenylethyleneglycol + NAD(+) <=> H(+) + NADH(2-) + 3,4-dihydroxymandelaldehyde  (intracellular)
   Genes: BWG_0245 or BWG_1066 or BWG_1299 or BWG_3279 or MetaCyc_GI18_257_MONOMER or MetaCyc_GI18_1109_MONOMER or MetaCyc_GI18_1344_MONOMER or MetaCyc_GI18_2833_MONOMER or MetaCyc_GI18_3408_MONOMER

4. 4-[(1R)-2-Amino-1-hydroxyethyl]-1,2-benzenediol:oxygen oxidoreductase(deaminating)(flavin-containing), EC 1.4.3.4
   H(+) + H2O + dioxygen + noradrenaline <=> H(+) + NH4(+) + 3,4-dihydroxymandelaldehyde + hydrogen peroxide  (intracellular)
   Genes: MetaCyc_GI18_1258_MONOMER

5. 4-[(1R)-1-Hydroxy-2-(methylamino)ethyl]-1,2-benzenediol:oxygen oxidoreductase(deaminating)(flavin-containing), EC 1.4.3.4
   H2O + R-adrenaline + dioxygen <=> 3,4-dihydroxymandelaldehyde + hydrogen peroxide + methylammonium  (intracellular)
   Genes: MetaCyc_GI18_1258_MONOMER

6. L-Metanephrine:oxygen oxidoreductase (deaminating) (flavin-containing), EC 1.4.3.4
   H(+) + H2O + dioxygen + Metanephrine <=> H(+) + 3-methoxy-4-hydroxyphenylglycolaldehyde + hydrogen peroxide + methylammonium  (intracellular)
   Genes: MetaCyc_GI18_1258_MONOMER

7. L-Normetanephrine:oxygen oxidoreductase (deaminating) (copper-containing), EC 1.4.3.4
   H2O + dioxygen + L-Normetanephrine <=> NH4(+) + 3-methoxy-4-hydroxyphenylglycolaldehyde + hydrogen peroxide  (intracellular)
   Genes: MetaCyc_GI18_1258_MONOMER

8. Tyramine:oxygen oxidoreductase(deaminating)(flavin-containing), EC 1.4.3.21, 1.4.3.22, 1.4.3.4, 1.4.3.6, 1.4.9.2
   H2O + dioxygen + tyramine <=> NH4(+) + hydrogen peroxide + (4-hydroxyphenyl)acetaldehyde  (intracellular)
   Genes: BWG_1215

9. 4-Hydroxyphenylethanol:NAD+ oxidoreductase, EC 1.1.1.1, 1.1.1.90
   H(+) + NADH(2-) + (4-hydroxyphenyl)acetaldehyde <=> 2-(4-hydroxyphenyl)ethanol + NAD(+)  (intracellular)
   Genes: MetaCyc_GI18_257_MONOMER or MetaCyc_GI18_1109_MONOMER or MetaCyc_GI18_1344_MONOMER or MetaCyc_GI18_2833_MONOMER or MetaCyc_GI18_3408_MONOMER

10. 4-(2-Aminoethyl)-1,2-benzenediol:oxygen oxidoreductase(deaminating)(flavin-containing), EC 1.4.3.21, 1.4.3.4, 1.4.3.6, 1.4.9.2
   H2O + dopamine + dioxygen <=> 3,4-dihydroxyphenylacetaldehyde + NH4(+) + hydrogen peroxide  (intracellular)
   Genes: BWG_1215 or MetaCyc_GI18_1258_MONOMER

11. L-Tyrosine:oxygen oxidoreductase (deaminating), EC 1.4.3.2
   H(+) + H2O + dioxygen + L-tyrosine zwitterion <=> H(+) + NH4(+) + 3-(4-hydroxyphenyl)pyruvate + hydrogen peroxide  (intracellular)
   Genes: BWG_0780 or BWG_1812 or BWG_3767

12. L-tyrosine:2-oxoglutarate aminotransferase, EC 2.6.1.1, 2.6.1.5, 2.6.1.57, 2.6.1.9
   2-oxoglutarate + L-tyrosine zwitterion <=> 3-(4-hydroxyphenyl)pyruvate + L-glutamate  (intracellular)
   Genes: BWG_0780 or BWG_1812 or BWG_3767

13. L-tyrosine:pyruvate aminotransferase, EC 2.6.1.58
   pyruvate + L-tyrosine zwitterion <=> 3-(4-hydroxyphenyl)pyruvate + L-alanine zwitterion  (intracellular)
   Genes: BWG_0780 or BWG_1812 or BWG_3767

Genes: BWG_2404, MetaCyc_GI18_1389_MONOMER, MetaCyc_GI18_2494_MONOMER, BWG_0245, BWG_1066, BWG_1299, BWG_3279, MetaCyc_GI18_257_MONOMER, MetaCyc_GI18_1109_MONOMER, MetaCyc_GI18_1344_MONOMER, MetaCyc_GI18_2833_MONOMER, MetaCyc_GI18_3408_MONOMER, BWG_0780, BWG_1812, BWG_3767, BWG_1215, MetaCyc_GI18_1258_MONOMER